One subsystem of Path2Models BMID000000141958, a genome-scale metabolic model of Lacinutrix sp. (strain 5H-3-7-4): 24 reactions and 16 genes.
The model assigns no subsystems; reactions are grouped by the KEGG pathway of their KEGG reaction, so a group may be only a fragment of its pathway. Arrows are two-way because the pipeline did not curate directions.

1. dihydrofolate:NAD+ oxidoreductase, EC 1.5.1.3
   H(+) + NADH(2-) + folate ⇌ dihydrofolate(2-) + NAD(+)  (intracellular)
   Genes: Lacal_1484
   KEGG R02235

2. 5,6,7,8-tetrahydrofolate:NAD+ oxidoreductase, EC 1.5.1.3
   H(+) + NADH(2-) + dihydrofolate(2-) ⇌ (6S)-5,6,7,8-tetrahydrofolate + NAD(+)  (intracellular)
   Genes: Lacal_1484
   KEGG R00936

3. 5,6,7,8-tetrahydrofolate:NAD+ oxidoreductase, EC 1.5.1.3
   2 H(+) + 2 NADH(2-) + folate ⇌ (6S)-5,6,7,8-tetrahydrofolate + 2 NAD(+)  (intracellular)
   Genes: Lacal_1484
   KEGG R00937

4. 5,6,7,8-tetrahydrofolate:NADP+ oxidoreductase, EC 1.5.1.3
   H(+) + dihydrofolate(2-) + NADPH ⇌ NADP(+) + (6S)-5,6,7,8-tetrahydrofolate  (intracellular)
   Genes: Lacal_1484 or MetaCyc_GHSZ_1504_MONOMER or MetaCyc_GHSZ_1506_MONOMER
   KEGG R00939

5. dihydrofolate:NADP+ oxidoreductase, EC 1.5.1.3
   H(+) + NADPH + folate ⇌ dihydrofolate(2-) + NADP(+)  (intracellular)
   Genes: Lacal_1484
   KEGG R02236

6. 7,8-dihydropteroate:L-glutamate ligase (ADP-forming), EC 6.3.2.12, 6.3.2.17
   H(+) + dihydrofolate(2-) + ADP + phosphate ⇌ ATP + L-glutamate + 7,8-dihydropteroate  (intracellular)
   Genes: Lacal_1679 or MetaCyc_GHSZ_1707_MONOMER
   KEGG R02237

7. 2-amino-4-hydroxy-6-hydroxymethyl-7,8-dihydropteridine-diphosphate:4-aminobenzoate 2-amino-4-hydroxydihydropteridine-6-methenyltransferase, EC 2.5.1.15
   2-Amino-4-hydroxy-6-hydroxymethyl-7,8-dihydropteridine diphosphate + 4-aminobenzoate ⇌ diphosphate(3-) + 7,8-dihydropteroate  (intracellular)
   Genes: Lacal_0336 or MetaCyc_GHSZ_344_MONOMER
   KEGG R03067

8. 2-amino-4-hydroxy-6-hydroxymethyl-7,8-dihydropteridine:4-aminobenzoate 2-amino-4-hydroxydihydropteridine-6-methenyltransferase, EC 2.5.1.15
   H2O + 7,8-dihydropteroate ⇌ 4-aminobenzoate + 2-amino-6-(hydroxymethyl)-7,8-dihydropteridin-4-ol  (intracellular)
   Genes: Lacal_0336
   KEGG R03066

9. 2-amino-4-hydroxy-6-(D-erythro-1,2,3-trihydroxypropyl)-7,8-dihydropteridine glycolaldehyde-lyase, EC 4.1.2.25
   7,8-dihydroneopterin ⇌ glycolaldehyde + 2-amino-6-(hydroxymethyl)-7,8-dihydropteridin-4-ol  (intracellular)
   Genes: Lacal_0994 or MetaCyc_GHSZ_1010_MONOMER
   KEGG R03504

10. ATP:2-amino-4-hydroxy-6-hydroxymethyl-7,8-dihydropteridine 6'-pyrophosphotransferase, EC 2.7.6.3
   H(+) + 2-Amino-4-hydroxy-6-hydroxymethyl-7,8-dihydropteridine diphosphate + AMP ⇌ ATP + 2-amino-6-(hydroxymethyl)-7,8-dihydropteridin-4-ol  (intracellular)
   Genes: MetaCyc_GHSZ_2661_MONOMER
   KEGG R03503

11. 4-amino-4-deoxychorismate pyruvate-lyase, EC 4.1.3.38
   H(+) + pyruvate + 4-aminobenzoate ⇌ 4-amino-4-deoxychorismate(1-)  (intracellular)
   Genes: MetaCyc_GHSZ_7_MONOMER
   KEGG R05553

12. chorismate:L-glutamine aminotransferase, EC 2.6.1.85
   chorismate(2-) + L-glutamine zwitterion ⇌ 4-amino-4-deoxychorismate(1-) + L-glutamate  (intracellular)
   Genes: Lacal_2237
   KEGG R01716

13. Tetrahydrofolyl-[Glu](n):L-glutamate gamma-ligase (ADP-forming), EC 6.3.2.17
   Tetrahydrofolyl-[Glu](n) + ATP + L-glutamate ⇌ Tetrahydrofolyl-[Glu](n) + ADP + phosphate  (intracellular)
   Genes: Lacal_1679
   KEGG R04241

14. Tetrahydrofolate:L-glutamate gamma-ligase (ADP-forming), EC 6.3.2.17
   ATP + (6S)-5,6,7,8-tetrahydrofolate + L-glutamate ⇌ a tetrahydrofolate-glutamate + ADP + phosphate  (intracellular)
   Genes: Lacal_1679
   KEGG R00942

15. R04638, EC 3.6.1.-, 3.6.1.n4
   H2O + 7,8-dihydroneopterin 3'-triphosphate(4-) ⇌ H(+) + diphosphate(3-) + 7,8-dihydroneopterin 3'-phosphate(2-)  (intracellular)
   KEGG R04638

16. R04621, EC 3.6.1.-
   phosphate + 7,8-dihydroneopterin ⇌ 7,8-dihydroneopterin 3'-phosphate(2-) + H2O  (intracellular)
   KEGG R04621

17. 5,6,7,8-tetrahydrofolate:NADP+ oxidoreductase, EC 1.5.1.3
   2 H(+) + 2 NADPH + folate ⇌ 2 NADP(+) + (6S)-5,6,7,8-tetrahydrofolate  (intracellular)
   Genes: Lacal_1484
   KEGG R00940

18. 7-aminomethyl-7-carbaguanine:NADP+ oxidoreductase, EC 1.7.1.13
   3 H(+) + 7-cyano-7-deazaguanine + 2 NADPH ⇌ 7-ammoniomethyl-7-deazaguanine + 2 NADP(+)  (intracellular)
   KEGG R07605

19. GTP 8,9-hydrolase, EC 3.5.4.16
   H(+) + H2O + GTP ⇌ Formamidopyrimidine nucleoside triphosphate  (intracellular)
   Genes: Lacal_0350 or Lacal_2617
   KEGG R00428

20. formamidopyrimidine nucleoside triphosphate amidohydrolase, EC 3.5.4.16
   H2O + Formamidopyrimidine nucleoside triphosphate ⇌ 2 H(+) + formate + triaminopyrimidine triphosphate  (intracellular)
   Genes: Lacal_0350 or Lacal_2617
   KEGG R05046

21. 2,5-Diaminopyrimidine nucleoside triphosphate mutase, EC 3.5.4.16
   H(+) + triaminopyrimidine triphosphate ⇌ 2,5-Diamino-6-(5'-triphosphoryl-3',4'-trihydroxy-2'-oxopentyl)- amino-4-oxopyrimidine  (intracellular)
   Genes: Lacal_0350 or Lacal_2617
   KEGG R05048

22. 2-Amino-4-hydroxy-6-(erythro-1,2,3-trihydroxypropyl) dihydropteridine triphosphate hydrolase, EC 3.5.4.16
   H(+) + H2O + 7,8-dihydroneopterin 3'-triphosphate(4-) ⇌ 2,5-Diamino-6-(5'-triphosphoryl-3',4'-trihydroxy-2'-oxopentyl)- amino-4-oxopyrimidine  (intracellular)
   Genes: Lacal_0350 or Lacal_2617
   KEGG R04639

23. 2-amino-4-hydroxy-6-(erythro-1,2,3-trihydroxypropyl) dihydropteridine triphosphate lyase, EC 4.2.3.12
   H(+) + triphosphate(4-) + 6-pyruvoyl-5,6,7,8-tetrahydropterin ⇌ H(+) + 7,8-dihydroneopterin 3'-triphosphate(4-)  (intracellular)
   Genes: Lacal_0940 or Lacal_1837
   KEGG R04286

24. 7,8-dihydroneopterin 3'-triphosphate acetaldehyde-lyase (6-carboxy-5,6,7,8-tetrahydropterin and triphosphate-forming), EC 4.1.2.50
   H(+) + H2O + 7,8-dihydroneopterin 3'-triphosphate(4-) ⇌ 2 H(+) + 6-carboxy-5,6,7,8-tetrahydropterin + triphosphate(4-) + acetaldehyde  (intracellular)
   Genes: Lacal_0940 or Lacal_1837
   KEGG R09959

Subsystem: Folate biosynthesis